657316.3 (emmamglass/PATHGENN): Arginine and proline metabolism
Organism: Megamonas hypermegale ART12/1
26 reactions and 29 genes.
The model file names no subsystems; reactions are grouped by the subsystem or pathway that their identifiers have in BiGG, VMH, KEGG or MetaCyc, so a group may be only a fragment of its pathway.
Gene identifiers with a prefix, such as mfun:GXM21_09470, appear to be sequence matches in KEGG and can belong to other species.

- (2S,4R)-2-amino-4-hydroxypentanedioate + 2-Oxoglutarate ⇌ (2R)-2-hydroxy-4-oxopentanedioate + L-Glutamate in the cytosol. L-erythro-4-Hydroxyglutamate:2-oxoglutarate aminotransferase (EC 2.6.1.1, 2.6.1.23), encoded by mfun:GXM21_09470.
- ATP + L-Glutamate ⇌ ADP + L-Glutamyl 5-phosphate in the cytosol. ATP-L-glutamate 5-phosphotransferase (EC 2.7.2.11), encoded by mhg:MHY_23230.
- NADPH + H+ + L-Glutamyl 5-phosphate → L-Glutamate5-semialdehyde + NADP + Phosphate in the cytosol. Glutamate-5-Semialdehyde Dehydrogenase, Glyoxysome (EC 1.2.1.41), encoded by mfun:GXM21_09280 or mhg:MHY_23250.
- N-Acetylornithine + 2-Oxoglutarate ⇌ 2-Acetamido-5-oxopentanoate + L-Glutamate in the cytosol. 2-N-acetyl-L-ornithine:2-oxoglutarate 5-aminotransferase (EC 2.6.1.11), encoded by mhg:MHY_20740.
- Acetyl-CoA + L-Glutamate → N-Acetyl-L-glutamate + CoA + H+ in the cytosol. Amino-Acid N-Acetyltransferase (EC 2.3.1.1), encoded by mhg:MHY_11960 or mfun:GXM21_05385 or mhg:MHY_20710 or ade:Adeh_1022.
- L-Glutamate + N-Acetylornithine ⇌ Ornithine + N-Acetyl-L-glutamate in the cytosol. 2-N-acetyl-L-ornithine:L-glutamate N-acetyltransferase (EC 2.3.1.35), encoded by mhg:MHY_20710.
- Ornithine → L-Proline + NH3 in the cytosol. L-Ornithine Ammonia-Lyase (Cyclizing; L-Proline-Forming) (EC 4.3.1.12), encoded by car:cauri_1343.
- NADP + L-Proline ⇌ 1-Pyrroline-5-carboxylate + NADPH + 2 H+ in the cytosol. 1-pyrroline-5-carboxylate reductase (EC 1.5.1.2), encoded by mhg:MHY_10420 or tphg:FUT81_06700 or fpla:A4U99_07255.
- NAD + L-Proline ⇌ NADH + 2 H+ + 1-Pyrroline-5-carboxylate in the cytosol. 1-pyrroline-5-carboxylate reductase (EC 1.5.1.2), encoded by mhg:MHY_10420 or tphg:FUT81_06700 or fpla:A4U99_07255.
- Ornithine + H+ → Putrescine + CO2 in the cytosol. Ornithine Decarboxylase (EC 4.1.1.17), encoded by mhg:MHY_19010 or nsh:GXM_10276.
- Acetyl-CoA + Putrescine → N-Acetylputrescine + CoA + H+ in the cytosol. Acetyl-Coa:Putrescine N-Acetyltransferase (EC 2.3.1.57), encoded by mhg:MHY_28720.
- Ornithine + Carbamoylphosphate → Phosphate + H+ + Citrulline in the cytosol. Carbamoyl-phosphate:L-ornithine carbamoyltransferase (EC 2.1.3.3), encoded by mhg:MHY_20750.
- ATP + N-Acetyl-L-glutamate ⇌ ADP + n-acetylglutamyl-phosphate in the cytosol. ACETYLGLUTKIN-RXN (EC 2.7.2.8), encoded by mfun:GXM21_01855.
- n-acetylglutamyl-phosphate + NADPH + H+ ⇌ NADP + Phosphate + 2-Acetamido-5-oxopentanoate in the cytosol. N-Acetyl-G-Glutamyl-Phosphate Reductase, Irreversible, Mitochondrial (EC 1.2.1.38), encoded by mfun:GXM21_01865.
- L-Arginine + ATP ⇌ Phosphoarginine + ADP + H+ in the cytosol. Atp:L-Arginine Nomega-Phosphotransferase (EC 2.7.3.3), encoded by nsa:Nitsa_0767.
- L-Arginine + H+ ⇌ Agmatine + CO2 in the cytosol. ARGDC (EC 4.1.1.19), encoded by mhg:MHY_16160 or mhg:MHY_18990.
- H2O + Agmatine → Urea + Putrescine in the cytosol. Agmatinase (EC 3.5.3.11), encoded by mhg:MHY_16140.
- trans-4-Hydroxy-L-proline + NAD ⇌ 3-Hydroxy-L-1-pyrroline-5-carboxylate + NADH + 2 H+ in the cytosol. HPROa (EC 1.5.1.2), encoded by mhg:MHY_10420 or tphg:FUT81_06700 or fpla:A4U99_07255.
- NADP + trans-4-Hydroxy-L-proline ⇌ NADPH + 2 H+ + 3-Hydroxy-L-1-pyrroline-5-carboxylate in the cytosol. L-hydroxyproline dehydrogenase (NADP) (EC 1.5.1.2), encoded by mhg:MHY_10420 or tphg:FUT81_06700 or fpla:A4U99_07255.
- D-Aspartate + 4-Hydroxy-2-oxoglutarate ⇌ 4-Hydroxy-L-glutamate + Oxaloacetate in the cytosol. D-Aspartate:2-oxoglutarate aminotransferase (EC 2.6.1.21), encoded by mhg:MHY_26270.
- (2S)-2-amino-5-[(3-aminopropyl)amino]pentanoate + H+ → CO2 + Spermidine in the cytosol. carboxyspermidine carboxy-lyase (spermidine-forming) (EC 4.1.1.-, 4.1.1.96), encoded by mfun:GXM21_03725.
- (2S)-2-amino-4-[(3-aminopropyl)amino]butanoate + H+ → Bis(3-aminopropyl)amine + CO2 in the cytosol. carboxynorspermidine carboxy-lyase (norspermidine-forming) (EC 4.1.1.-, 4.1.1.96), encoded by mfun:GXM21_03725.
- Creatinine + H2O ⇌ Creatine in the cytosol. Creatinine amidohydrolase (EC 3.5.2.10), encoded by mhg:MHY_10890.
- H2O + H+ + Creatinine ⇌ N-Methylhydantoin + NH3 in the cytosol. Creatinine iminohydrolase (EC 3.5.4.1, 3.5.4.21), encoded by loki:Lokiarch_40350.
- 4-Guanidinobutanamide + H2O → 4-Guanidinobutanoate + NH3 in the cytosol. 4-Guanidinobutanamide amidohydrolase (EC 3.5.1.4), encoded by lagg:B0E33_10030.
- Allophanate + H2O + 3 H+ → 2 CO2 + 2 NH3 in the cytosol. Urea-1-carboxylate amidohydrolase (EC 3.5.1.54), encoded by ndp:E2C04_14660.

Genes: mhg:MHY_23230, car:cauri_1343, mfun:GXM21_09470, nsa:Nitsa_0767, mhg:MHY_16160, mhg:MHY_18990, mhg:MHY_19010, nsh:GXM_10276, mhg:MHY_10420, tphg:FUT81_06700, fpla:A4U99_07255, mhg:MHY_20740, mhg:MHY_11960, mfun:GXM21_05385, mhg:MHY_20710, ade:Adeh_1022, mfun:GXM21_09280, mhg:MHY_23250, mhg:MHY_26270, mhg:MHY_20750, mfun:GXM21_03725, mfun:GXM21_01865, mhg:MHY_10890, mhg:MHY_16140, mfun:GXM21_01855, loki:Lokiarch_40350, lagg:B0E33_10030, ndp:E2C04_14660, mhg:MHY_28720